One subsystem of blankName (QuantitativeBiology/ai-hackathon-humangem), a genome-scale metabolic model of Homo sapiens: 76 reactions and 65 genes.

1. glycerol:NADP+ oxidoreductase, EC 1.1.1.1, 1.1.1.2, 1.1.1.21, 1.1.1.72
   glyceraldehyde + H+ + NADPH <=> glycerol + NADP+  (cytosol)
   Genes: AKR1B1 or AKR1A1 or ADH6 or ADH1A or ADH7 or ADH1B or ADH5 or AKR1B10 or ADH4 or ADH1C
   Evidence: PMID 11716357, 6753936, 6815419, 8916913, 9693960

2. D-Glyceraldehyde:NAD+ oxidoreductase, EC 1.2.1.3
   glyceraldehyde + H2O + NAD+ => glycerate + 2 H+ + NADH  (cytosol)
   Genes: ALDH3A2 or ALDH2 or ALDH1B1 or ALDH9A1 or ALDH7A1
   Evidence: PMID 12705826, 170276, 6189823, 6285247, 8155713

3. glycerol:NADP+ oxidoreductase, EC 1.1.1.1, 1.1.1.2, 1.1.1.21, 1.1.1.72
   glycerol + NADP+ => glyceraldehyde + H+ + NADPH  (mitochondria)
   Genes: AKR1B1 or AKR1A1 or ADH6 or ADH1A or ADH7 or ADH1B or ADH5 or AKR1B10 or ADH4 or ADH1C
   Evidence: PMID 11716357, 6753936, 6815419, 8916913, 9693960

4. D-Glyceraldehyde:NAD+ oxidoreductase, EC 1.2.1.3
   glyceraldehyde + H2O + NAD+ => glycerate + 2 H+ + NADH  (mitochondria)
   Genes: ALDH3A2 or ALDH2 or ALDH1B1 or ALDH9A1 or ALDH7A1
   Evidence: PMID 12705826, 170276, 6189823, 6285247, 8155713

5. phosphatidylcholine 2-acylhydrolase, EC 3.1.1.4
   H2O + PC-LD pool => 2-lysolecithin pool + H+ + fatty acid pool  (endoplasmic reticulum)
   Genes: PLA2G10 or PLA2G3 or PLA2G4C or PLA2G4A or PLA2G2D or PLA2G12A or PLA2G5 or PLA2G2F or PLA2G4D or PLB1 or PLA2G4F or PLA2G1B or PLAAT3 or PLA2G6 or PLA2G4E or PLA2G2A or PLA2G2E or PLA2G4B
   Evidence: PMID 11275266, 14744027, 7356635

6. MAR00486, EC 2.3.1.15
   lauroyl-CoA + sn-glycerol-3-phosphate => 1-acylglycerol-3P-laur + CoA  (cytosol)
   Genes: GPAM or GPAT3 or GPAT4 or GPAT2
   Evidence: PMID 12573444, 17170135, 17389595

7. MAR00487, EC 2.3.1.15
   sn-glycerol-3-phosphate + tridecanoyl-CoA => 1-acylglycerol-3P-tridec + CoA  (cytosol)
   Genes: GPAM or GPAT3 or GPAT4 or GPAT2
   Evidence: PMID 12573444, 17170135, 17389595

8. MAR00488, EC 2.3.1.15
   myristoyl-CoA + sn-glycerol-3-phosphate => 1-acylglycerol-3P-myrist + CoA  (cytosol)
   Genes: GPAM or GPAT3 or GPAT4 or GPAT2
   Evidence: PMID 12573444, 17170135, 17389595

9. MAR00489, EC 2.3.1.15
   (9E)-tetradecenoyl-CoA + sn-glycerol-3-phosphate => 1-acylglycerol-3P-9-tetrade + CoA  (cytosol)
   Genes: GPAM or GPAT3 or GPAT4 or GPAT2
   Evidence: PMID 12573444, 17170135, 17389595

10. MAR00490, EC 2.3.1.15
   (7Z)-tetradecenoyl-CoA + sn-glycerol-3-phosphate => 1-acylglycerol-3P-7-tetrade + CoA  (cytosol)
   Genes: GPAM or GPAT3 or GPAT4 or GPAT2
   Evidence: PMID 12573444, 17170135, 17389595

11. MAR00491, EC 2.3.1.15
   5-tetradecenoyl-CoA + sn-glycerol-3-phosphate => 1-acylglycerol-3P-5-tetrade + CoA  (cytosol)
   Genes: GPAM or GPAT3 or GPAT4 or GPAT2
   Evidence: PMID 12573444, 17170135, 17389595

12. MAR00492, EC 2.3.1.15
   pentadecanoyl-CoA + sn-glycerol-3-phosphate => 1-acylglycerol-3P-pentade + CoA  (cytosol)
   Genes: GPAM or GPAT3 or GPAT4 or GPAT2
   Evidence: PMID 12573444, 17170135, 17389595

13. MAR00493, EC 2.3.1.15
   palmitoyl-CoA + sn-glycerol-3-phosphate => 1-acylglycerol-3P-palm + CoA  (cytosol)
   Genes: GPAM or GPAT3 or GPAT4 or GPAT2
   Evidence: PMID 12573444, 17170135, 17389595

14. MAR00494, EC 2.3.1.15
   palmitoleoyl-CoA + sn-glycerol-3-phosphate => 1-acylglycerol-3P-palmn + CoA  (cytosol)
   Genes: GPAM or GPAT3 or GPAT4 or GPAT2
   Evidence: PMID 12573444, 17170135, 17389595

15. MAR00495, EC 2.3.1.15
   7-hexadecenoyl-CoA + sn-glycerol-3-phosphate => 1-acylglycerol-3P-7-hexade + CoA  (cytosol)
   Genes: GPAM or GPAT3 or GPAT4 or GPAT2
   Evidence: PMID 12573444, 17170135, 17389595

16. MAR00496, EC 2.3.1.15
   heptadecanoyl-CoA + sn-glycerol-3-phosphate => 1-acylglycerol-3P-heptade + CoA  (cytosol)
   Genes: GPAM or GPAT3 or GPAT4 or GPAT2
   Evidence: PMID 12573444, 17170135, 17389595

17. MAR00497, EC 2.3.1.15
   (10Z)-heptadecenoyl-CoA + sn-glycerol-3-phosphate => 1-acylglycerol-3P-10-heptade + CoA  (cytosol)
   Genes: GPAM or GPAT3 or GPAT4 or GPAT2
   Evidence: PMID 12573444, 17170135, 17389595

18. MAR00498, EC 2.3.1.15
   9-heptadecenoyl-CoA + sn-glycerol-3-phosphate => 1-acylglycerol-3P-9-heptade + CoA  (cytosol)
   Genes: GPAM or GPAT3 or GPAT4 or GPAT2
   Evidence: PMID 12573444, 17170135, 17389595

19. MAR00499, EC 2.3.1.15
   sn-glycerol-3-phosphate + stearoyl-CoA => 1-acylglycerol-3P-stea + CoA  (cytosol)
   Genes: GPAM or GPAT3 or GPAT4 or GPAT2
   Evidence: PMID 12573444, 17170135, 17389595

20. MAR00500, EC 2.3.1.15
   (13Z)-octadecenoyl-CoA + sn-glycerol-3-phosphate => 1-acylglycerol-3P-13-octade + CoA  (cytosol)
   Genes: GPAM or GPAT3 or GPAT4 or GPAT2
   Evidence: PMID 12573444, 17170135, 17389595

21. MAR00501, EC 2.3.1.15
   cis-vaccenoyl-CoA + sn-glycerol-3-phosphate => 1-acylglycerol-3P-cis-vac + CoA  (cytosol)
   Genes: GPAM or GPAT3 or GPAT4 or GPAT2
   Evidence: PMID 12573444, 17170135, 17389595

22. MAR00502, EC 2.3.1.15
   oleoyl-CoA + sn-glycerol-3-phosphate => 1-acylglycerol-3P-ol + CoA  (cytosol)
   Genes: GPAM or GPAT3 or GPAT4 or GPAT2
   Evidence: PMID 12573444, 17170135, 17389595

23. MAR00503, EC 2.3.1.15
   (9E)-octadecenoyl-CoA + sn-glycerol-3-phosphate => 1-acylglycerol-3P-9-octade + CoA  (cytosol)
   Genes: GPAM or GPAT3 or GPAT4 or GPAT2
   Evidence: PMID 12573444, 17170135, 17389595

24. MAR00504, EC 2.3.1.15
   (7Z)-octadecenoyl-CoA + sn-glycerol-3-phosphate => 1-acylglycerol-3P-7-octade + CoA  (cytosol)
   Genes: GPAM or GPAT3 or GPAT4 or GPAT2
   Evidence: PMID 12573444, 17170135, 17389595

25. MAR00505, EC 2.3.1.15
   (6Z,9Z)-octadecadienoyl-CoA + sn-glycerol-3-phosphate => 1-acylglycerol-3P-6,9-octa + CoA  (cytosol)
   Genes: GPAM or GPAT3 or GPAT4 or GPAT2
   Evidence: PMID 12573444, 17170135, 17389595

26. MAR00506, EC 2.3.1.15
   nonadecanoyl-CoA + sn-glycerol-3-phosphate => 1-acylglycerol-3P-nanode + CoA  (cytosol)
   Genes: GPAM or GPAT3 or GPAT4 or GPAT2

27. MAR00507, EC 2.3.1.15
   eicosanoyl-CoA + sn-glycerol-3-phosphate => 1-acylglycerol-3P-eico + CoA  (cytosol)
   Genes: GPAM or GPAT3 or GPAT4 or GPAT2
   Evidence: PMID 12573444, 17170135, 17389595

28. MAR00508, EC 2.3.1.15
   (13Z)-eicosenoyl-CoA + sn-glycerol-3-phosphate => 1-acylglycerol-3P-13-eicose + CoA  (cytosol)
   Genes: GPAM or GPAT3 or GPAT4 or GPAT2
   Evidence: PMID 12573444, 17170135, 17389595

29. MAR00509, EC 2.3.1.15
   (11Z)-eicosenoyl-CoA + sn-glycerol-3-phosphate => 1-acylglycerol-3P-11-eico + CoA  (cytosol)
   Genes: GPAM or GPAT3 or GPAT4 or GPAT2
   Evidence: PMID 12573444, 17170135, 17389595

30. MAR00510, EC 2.3.1.15
   9-eicosenoyl-CoA + sn-glycerol-3-phosphate => 1-acylglycerol-3P-9-eicose + CoA  (cytosol)
   Genes: GPAM or GPAT3 or GPAT4 or GPAT2
   Evidence: PMID 12573444, 17170135, 17389595

31. MAR00511, EC 2.3.1.15
   (8Z,11Z)-eicosadienoyl-CoA + sn-glycerol-3-phosphate => 1-acylglycerol-3P-8,11-eico + CoA  (cytosol)
   Genes: GPAM or GPAT3 or GPAT4 or GPAT2
   Evidence: PMID 12573444, 17170135, 17389595

32. MAR00512, EC 2.3.1.15
   (5Z,8Z,11Z)-eicosatrienoyl-CoA + sn-glycerol-3-phosphate => 1-acylglycerol-3P-5,8,11-eico + CoA  (cytosol)
   Genes: GPAM or GPAT3 or GPAT4 or GPAT2
   Evidence: PMID 12573444, 17170135, 17389595

33. MAR00513, EC 2.3.1.15
   heneicosanoyl-CoA + sn-glycerol-3-phosphate => 1-acylglycerol-3P-heneico + CoA  (cytosol)
   Genes: GPAM or GPAT3 or GPAT4 or GPAT2

34. MAR00514, EC 2.3.1.15
   docosanoyl-CoA + sn-glycerol-3-phosphate => 1-acylglycerol-3P-docosa + CoA  (cytosol)
   Genes: GPAM or GPAT3 or GPAT4 or GPAT2
   Evidence: PMID 12573444, 17170135, 17389595

35. MAR00515, EC 2.3.1.15
   (13Z)-docosenoyl-CoA + sn-glycerol-3-phosphate => 1-acylglycerol-3P-13-docose + CoA  (cytosol)
   Genes: GPAM or GPAT3 or GPAT4 or GPAT2
   Evidence: PMID 12573444, 17170135, 17389595

36. MAR00516, EC 2.3.1.15
   (11Z)-docosenoyl-CoA + sn-glycerol-3-phosphate => 1-acylglycerol-3P-11-docose + CoA  (cytosol)
   Genes: GPAM or GPAT3 or GPAT4 or GPAT2
   Evidence: PMID 12573444, 17170135, 17389595

37. MAR00517, EC 2.3.1.15
   sn-glycerol-3-phosphate + tricosanoyl-CoA => 1-acylglycerol-3P-trico + CoA  (cytosol)
   Genes: GPAM or GPAT3 or GPAT4 or GPAT2
   Evidence: PMID 12573444, 17170135, 17389595

38. MAR00518, EC 2.3.1.15
   sn-glycerol-3-phosphate + tetracosanoyl-CoA => 1-acylglycerol-3P-tetraco + CoA  (cytosol)
   Genes: GPAM or GPAT3 or GPAT4 or GPAT2
   Evidence: PMID 12573444, 17170135, 17389595

39. MAR00519, EC 2.3.1.15
   (15Z)-tetracosenoyl-CoA + sn-glycerol-3-phosphate => 1-acylglycerol-3P-15-tetra + CoA  (cytosol)
   Genes: GPAM or GPAT3 or GPAT4 or GPAT2
   Evidence: PMID 12573444, 17170135, 17389595

40. MAR00520, EC 2.3.1.15
   hexacosanoyl-CoA + sn-glycerol-3-phosphate => 1-acylglycerol-3P-hexacosa + CoA  (cytosol)
   Genes: GPAM or GPAT3 or GPAT4 or GPAT2
   Evidence: PMID 12573444, 17170135, 17389595

41. MAR00521, EC 2.3.1.15
   hexacosenoyl-CoA + sn-glycerol-3-phosphate => 1-acylglycerol-3P-hexecose + CoA  (cytosol)
   Genes: GPAM or GPAT3 or GPAT4 or GPAT2
   Evidence: PMID 12573444, 17170135, 17389595

42. MAR00522, EC 2.3.1.15
   linolenoyl-CoA + sn-glycerol-3-phosphate => 1-acylglycerol-3P-linolen + CoA  (cytosol)
   Genes: GPAM or GPAT3 or GPAT4 or GPAT2
   Evidence: PMID 12573444, 17170135, 17389595

43. MAR00523, EC 2.3.1.15
   (6Z,9Z,12Z,15Z)-octadecatetraenoyl-CoA + sn-glycerol-3-phosphate => 1-acylglycerol-3P-6,9,12,15-octa + CoA  (cytosol)
   Genes: GPAM or GPAT3 or GPAT4 or GPAT2
   Evidence: PMID 12573444, 17170135, 17389595

44. MAR00524, EC 2.3.1.15
   (8Z,11Z,14Z,17Z)-eicosatetraenoyl-CoA + sn-glycerol-3-phosphate => 1-acylglycerol-3P-8,11,14,17-eico + CoA  (cytosol)
   Genes: GPAM or GPAT3 or GPAT4 or GPAT2
   Evidence: PMID 12573444, 17170135, 17389595

45. MAR00525, EC 2.3.1.15
   (5Z,8Z,11Z,14Z,17Z)-eicosapentaenoyl-CoA + sn-glycerol-3-phosphate => 1-acylglycerol-3P-5,8,11,14,17-eico + CoA  (cytosol)
   Genes: GPAM or GPAT3 or GPAT4 or GPAT2
   Evidence: PMID 12573444, 17170135, 17389595

46. MAR00526, EC 2.3.1.15
   (7Z,10Z,13Z,16Z,19Z)-docosapentaenoyl-CoA + sn-glycerol-3-phosphate => 1-acylglycerol-3P-7,10,13,16,19-docosa + CoA  (cytosol)
   Genes: GPAM or GPAT3 or GPAT4 or GPAT2
   Evidence: PMID 12573444, 17170135, 17389595

47. MAR00527, EC 2.3.1.15
   (9Z,12Z,15Z,18Z,21Z)-tetracosapentaenoyl-CoA + sn-glycerol-3-phosphate => 1-acylglycerol-3P-9,12,15,18,21-tetra + CoA  (cytosol)
   Genes: GPAM or GPAT3 or GPAT4 or GPAT2
   Evidence: PMID 12573444, 17170135, 17389595

48. MAR00528, EC 2.3.1.15
   (6Z,9Z,12Z,15Z,18Z,21Z)-tetracosahexaenoyl-CoA + sn-glycerol-3-phosphate => 1-acylglycerol-3P-6,9,12,15,18,21-tetra + CoA  (cytosol)
   Genes: GPAM or GPAT3 or GPAT4 or GPAT2
   Evidence: PMID 12573444, 17170135, 17389595

49. MAR00529, EC 2.3.1.15
   (4Z,7Z,10Z,13Z,16Z,19Z)-docosahexaenoyl-CoA + sn-glycerol-3-phosphate => 1-acylglycerol-3P-4,7,10,13,16,19-doco + CoA  (cytosol)
   Genes: GPAM or GPAT3 or GPAT4 or GPAT2
   Evidence: PMID 12573444, 17170135, 17389595

50. MAR00530, EC 2.3.1.15
   (11Z,14Z,17Z)-eicosatrienoyl-CoA + sn-glycerol-3-phosphate => 1-acylglycerol-3P-11,14,17-eico + CoA  (cytosol)
   Genes: GPAM or GPAT3 or GPAT4 or GPAT2
   Evidence: PMID 12573444, 17170135, 17389595

51. MAR00531, EC 2.3.1.15
   13,16,19-docosatrienoyl-CoA + sn-glycerol-3-phosphate => 1-acylglycerol-3P-13,16,19-doco + CoA  (cytosol)
   Genes: GPAM or GPAT3 or GPAT4 or GPAT2
   Evidence: PMID 12573444, 17170135, 17389595

52. MAR00532, EC 2.3.1.15
   10,13,16,19-docosatetraenoyl-CoA + sn-glycerol-3-phosphate => 1-acylglycerol-3P-10,13,16,19-doco + CoA  (cytosol)
   Genes: GPAM or GPAT3 or GPAT4 or GPAT2
   Evidence: PMID 12573444, 17170135, 17389595

53. MAR00533, EC 2.3.1.15
   12,15,18,21-tetracosatetraenoyl-CoA + sn-glycerol-3-phosphate => 1-acylglycerol-3P-12,15,18,21-tetra + CoA  (cytosol)
   Genes: GPAM or GPAT3 or GPAT4 or GPAT2
   Evidence: PMID 12573444, 17170135, 17389595

54. MAR00534, EC 2.3.1.15
   linoleoyl-CoA + sn-glycerol-3-phosphate => 1-acylglycerol-3P-lin + CoA  (cytosol)
   Genes: GPAM or GPAT3 or GPAT4 or GPAT2
   Evidence: PMID 12573444, 17170135, 17389595

55. MAR00535, EC 2.3.1.15
   gamma-linolenoyl-CoA + sn-glycerol-3-phosphate => 1-acylglycerol-3P-gamma-lin + CoA  (cytosol)
   Genes: GPAM or GPAT3 or GPAT4 or GPAT2
   Evidence: PMID 12573444, 17170135, 17389595

56. MAR00536, EC 2.3.1.15
   dihomo-gamma-linolenoyl-CoA + sn-glycerol-3-phosphate => 1-acylglycerol-3P-dihomo-gamma + CoA  (cytosol)
   Genes: GPAM or GPAT3 or GPAT4 or GPAT2
   Evidence: PMID 12573444, 17170135, 17389595

57. MAR00537, EC 2.3.1.15
   arachidonyl-CoA + sn-glycerol-3-phosphate => 1-acylglycerol-3P-arach + CoA  (cytosol)
   Genes: GPAM or GPAT3 or GPAT4 or GPAT2
   Evidence: PMID 12573444, 17170135, 17389595

58. MAR00538, EC 2.3.1.15
   (7Z,10Z,13Z,16Z)-docosatetraenoyl-CoA + sn-glycerol-3-phosphate => 1-acylglycerol-3P-7,10,13,16-docosa + CoA  (cytosol)
   Genes: GPAM or GPAT3 or GPAT4 or GPAT2
   Evidence: PMID 12573444, 17170135, 17389595

59. MAR00539, EC 2.3.1.15
   (9Z,12Z,15Z,18Z)-tetracosatetraenoyl-CoA + sn-glycerol-3-phosphate => 1-acylglycerol-3P-9,12,15,18-tetraco + CoA  (cytosol)
   Genes: GPAM or GPAT3 or GPAT4 or GPAT2
   Evidence: PMID 12573444, 17170135, 17389595

60. MAR00540, EC 2.3.1.15
   (6Z,9Z,12Z,15Z,18Z)-tetracosapentaenoyl-CoA + sn-glycerol-3-phosphate => 1-acylglycerol-3P-6,9,12,15,18-tetraco + CoA  (cytosol)
   Genes: GPAM or GPAT3 or GPAT4 or GPAT2
   Evidence: PMID 12573444, 17170135, 17389595

61. MAR00541, EC 2.3.1.15
   (4Z,7Z,10Z,13Z,16Z)-docosapentaenoyl-CoA + sn-glycerol-3-phosphate => 1-acylglycerol-3P-4,7,10,13,16-docosa + CoA  (cytosol)
   Genes: GPAM or GPAT3 or GPAT4 or GPAT2
   Evidence: PMID 12573444, 17170135, 17389595

62. MAR00542, EC 2.3.1.15
   (11Z,14Z)-eicosadienoyl-CoA + sn-glycerol-3-phosphate => 1-acylglycerol-3P-11,14-eicosa + CoA  (cytosol)
   Genes: GPAM or GPAT3 or GPAT4 or GPAT2
   Evidence: PMID 12573444, 17170135, 17389595

63. MAR00543, EC 2.3.1.15
   (13Z,16Z)-docosadienoyl-CoA + sn-glycerol-3-phosphate => 1-acylglycerol-3P-13,16-docosa + CoA  (cytosol)
   Genes: GPAM or GPAT3 or GPAT4 or GPAT2
   Evidence: PMID 12573444, 17170135, 17389595

64. MAR00544, EC 2.3.1.15
   10,13,16-docosatrienoyl-CoA + sn-glycerol-3-phosphate => 1-acylglycerol-3P-10,13,16-docosa + CoA  (cytosol)
   Genes: GPAM or GPAT3 or GPAT4 or GPAT2
   Evidence: PMID 12573444, 17170135, 17389595

65. ATP:acylglycerol 3-phosphotransferase, EC 2.7.1.94
   1-acylglycerol-LD-TG1 pool + ATP => ADP + H+ + 1-acylglycerol-3P pool  (cytosol)
   Genes: AGK

66. acyl-CoA:1-acyl-sn-glycerol-3-phosphate 2-O-acyltransferase, EC 2.3.1.51
   1-acylglycerol-3P pool + acyl-CoA pool => CoA + phosphatidate-LD-TAG pool  (cytosol)
   Genes: ABHD5 or AGPAT4 or MBOAT2 or AGPAT5 or AGPAT3 or AGPAT2 or MBOAT1 or LCLAT1 or AGPAT1
   Evidence: PMID 16620771

67. 1,2-diacyl-sn-glycerol 3-phosphate phosphohydrolase, EC 3.1.3.4
   H2O + phosphatidate-LD-TAG pool => 1,2-diacylglycerol-LD-TAG pool + Pi  (cytosol)
   Genes: PLPP1 or LPIN2 or PLPPR2 or PLPPR4 or PLPPR3 or LPIN3 or LPIN1 or PLPP2 or PLPP5 or PLPP3 or PLPP4
   Evidence: PMID 15258914, 8403799

68. ATP:acylglycerol 3-phosphotransferase, EC 2.7.1.94
   1-acylglycerol-LD-PC pool + ATP => ADP + H+ + 1-acylglycerol-3P pool  (cytosol)
   Genes: AGK

69. ATP:acylglycerol 3-phosphotransferase, EC 2.7.1.94
   1-acylglycerol-LD-PE pool + ATP => ADP + H+ + 1-acylglycerol-3P pool  (cytosol)
   Genes: AGK

70. ATP:acylglycerol 3-phosphotransferase, EC 2.7.1.94
   1-acylglycerol-LD-PS pool + ATP => ADP + H+ + 1-acylglycerol-3P pool  (cytosol)
   Genes: AGK

71. ATP:acylglycerol 3-phosphotransferase, EC 2.7.1.94
   1-acylglycerol-LD-PI pool + ATP => ADP + H+ + 1-acylglycerol-3P pool  (cytosol)
   Genes: AGK

72. ATP:acylglycerol 3-phosphotransferase, EC 2.7.1.94
   1-acylglycerol-LD-SM pool + ATP => ADP + H+ + 1-acylglycerol-3P pool  (cytosol)
   Genes: AGK

73. ethanolamine-phosphate phosphate-lyase (deaminating, EC 4.2.3.2
   ethanolamine-phosphate + H2O => acetaldehyde + H+ + NH3 + Pi  (cytosol)
   Genes: ETNPPL
   Evidence: PMID 5498429

74. Glycerone phosphate phosphohydrolase, EC 3.1.3.1
   DHAP + H2O <=> glycerone + Pi  (extracellular)
   Genes: ALPL or ALPP or ALPG or ALPI
   Evidence: PMID 1730777, 3042787

75. phosphatidylcholine 2-acylhydrolase, EC 3.1.1.4
   H2O + PC-LD pool => 2-lysolecithin pool + H+ + fatty acid pool  (lysosome)
   Genes: PLA2G10 or PLA2G3 or PLA2G4C or PLA2G4A or PLA2G2D or PLA2G12A or PLA2G5 or PLA2G2F or PLA2G4D or PLB1 or PLA2G4F or PLA2G1B or PLAAT3 or PLA2G6 or PLA2G4E or PLA2G2A or PLA2G2E or PLA2G4B
   Evidence: PMID 11275266, 14744027, 7356635

76. CDPethanolamine:1-alkyl-2-acylglycerol ethanolaminephosphotransferase, EC 2.7.8.1
   1-alkyl-2-acylglycerol + CDP-ethanolamine => 1-alkyl-2-acylglycerophosphoethanolamine + CMP + H+  (cytosol)
   Genes: CEPT1 or SELENOI

Subsystem: Glycerolipid metabolism